A KEGG organism pathway
Organism: Bacillus subtilis XF-1 (Prokaryotes > Bacteria > Bacilli > Bacillus)
Projected from a reference pathway through KEGG orthologs, so not all of it need apply to this organism.

Reactions:
  Geranylgeranyl diphosphate => Prephytoene diphosphate. 2 Geranylgeranyl diphosphate <=> Diphosphate + Prephytoene diphosphate (R02065, EC 2.5.1.32). Catalysed by 15-cis-phytoene synthase: yisP (C663_1104).
  Prephytoene diphosphate => 15-cis-Phytoene. Prephytoene diphosphate <=> Diphosphate + 15-cis-Phytoene (R04218, EC 2.5.1.32). Catalysed by 15-cis-phytoene synthase: yisP.
  Prephytoene diphosphate => 15-cis-Phytoene. Prephytoene diphosphate <=> all-trans-Phytoene + Diphosphate (R07270, EC 2.5.1.32). Catalysed by 15-cis-phytoene synthase: yisP.

Name of this pathway: Carotenoid biosynthesis - Bacillus subtilis XF-1
KEGG pathway bsx00906
Class: Metabolism > Metabolism of terpenoids and polyketides
